panAcidaminococcus_sp_D21 (opencobra/cobratoolbox): Reactions with no subsystem
Organism: Acidaminococcus intestini
3 reactions and 7 genes.

- ADP [cytosol] + 4 proton [extracellular space] + hydrogenphosphate [cytosol] → ATP [cytosol] + Water [cytosol] + 3 proton [cytosol]. ATP synthase (four protons for one ATP), encoded by 563191.3.peg.1442 and 563191.3.peg.1443 and 563191.3.peg.1444 and 563191.3.peg.1445 and 563191.3.peg.1447 and 563191.3.peg.1448 and 563191.3.peg.1449.
- Reduced ferredoxin → Oxidized ferredoxin + Hydrogen in the cytosol. hydrogen:ferredoxin oxidoreductase, no gene assigned.
- 0.0078094 acyl carrier protein + 0.092476 Peptidoglycan polymer (n subunits) + 0.50006 L-alanine + 0.0078094 S-Adenosyl-L-methionine + 0.28827 L-arginine + 0.23468 L-asparagine + 0.23468 L-aspartate + 40.1701 ATP + 0.0078094 calcium(2+) + 0.0078094 Chloride + 0.0078094 Coenzyme A + 0.0078094 Co2+ + 0.12988 CTP + 0.0078094 Cu2+ + 0.08898 L-cysteine + 0.011747 dATP + 0.011747 dCTP + 0.011747 dGTP + DNA replication + 0.011747 dTTP + 0.0078094 Flavin adenine dinucleotide oxidized + 0.0078094 Fe2+ + 0.0078094 Fe3+ + 0.25601 L-glutamine + 0.25601 L-glutamate + 0.5958 Glycine + 0.2091 GTP + 34.7965 Water + 0.092623 L-histidine + 0.28255 L-isoleucine + 0.0078094 potassium + 0.43866 L-leucine + 0.33355 L-lysine + 0.14934 L-methionine + 0.0078094 magnesium + 0.0078094 Mn2+ + 0.0078094 Nicotinamide adenine dinucleotide + 0.0078094 Nicotinamide adenine dinucleotide phosphate + 0.18056 L-phenylalanine + 0.21543 L-proline + Protein biosynthesis + 0.0078094 Pyridoxal 5-phosphate + 0.0078094 Riboflavin + RNA transcription + 0.2097 L-serine + 0.0078094 sulfate + 0.24665 L-threonine + 0.055157 L-tryptophan + 0.13425 L-tyrosine + 0.092476 Undecaprenyl diphosphate + 0.14027 UTP + 0.4116 L-valine + 0.0078094 Zinc → 0.092476 Peptidoglycan polymer (n-1 subunits) + 40 ADP + 0.0078094 apoprotein + Produced biomass + 40 proton + 39.9922 hydrogenphosphate + 0.6024 Diphosphate in the cytosol. biomassPan, no gene assigned.